One subsystem of AGORA2 Escherichia coli KTE117, a genome-scale metabolic model of Escherichia coli KTE117, version 2.01: 22 reactions and 25 genes.

- N2-Acetyl-L-aminoadipyl-delta-phosphate + NADPH -> N2-Acetyl-L-aminoadipate semialdehyde + NADP+ + phosphate in the cytosol. Lysine biosynthesis AAA pathway 2/AcetylCoA to Lysine, encoded by WP_001289165.1 or WP_000799956.1 or WIG_RS05035.
- H2O + Lysopine + NADP+ <-> H+ + L-lysine + NADPH + Pyruvate in the cytosol. N2-(D-1-carboxylethyl)-L-lysine:NADP+ oxidoreductase (L-lysine-forming), encoded by WP_001295331.1 or WIG_RS20040.
- Carbamoyl phosphate + L-lysine <-> H+ + Homocitrulline + phosphate in the cytosol. Formation of Homocitrulline, encoded by WP_001612698.1.
- L-lysine <-> (3S)-3,6-Diaminohexanoate in the cytosol. Lysine 2,3-aminomutase (EC 5.4.3.2), encoded by WIG_RS01435.
- H+ + L-lysine -> 1,5-Diaminopentane + CO2 in the cytosol. lysine decarboxylase (EC 4.1.1.18), encoded by (WP_001612212.1 or WP_001613791.1) or WIG_RS01510 or WIG_RS20935.
- 1,5-Diaminopentane + 2-Oxoglutarate -> L-glutamate + H2O + H+ + Piperideine in the cytosol. Cadaverine aminotranferase, no gene assigned.
- 5-Aminopentanoate + 2-Oxoglutarate <-> L-glutamate + 5-Oxopentanoate in the cytosol. 5-aminopentanoate:2-oxoglutarate aminotransferase (EC 2.6.1.48), no gene assigned.
- 2-Oxoglutarate + N-Succinyl-LL-2,6-diaminoheptanedioate <-> L-glutamate + N-Succinyl-2-L-amino-6-oxoheptanedioate in the cytosol. succinyldiaminopimelate transaminase (EC 2.6.1.17), encoded by 1169378.3.3483_8.peg.
- H2O + NAD+ + 5-Oxopentanoate <-> Glutarate + 2 H+ + NADH in the cytosol. glutarate-semialdehyde:NAD+ oxidoreductase (EC 1.2.1.20), no gene assigned.
- ATP + CoA + Glutarate -> ADP + glutaryl-CoA(5-) + phosphate in the cytosol. glutaryl-CoA synthetase (EC 6.2.1.6), no gene assigned.
- 2 H2O + NAD+ + Piperideine -> 5-Aminopentanoate + H+ + NADH in the cytosol. Piperideine dehydrogenase (EC 1.5.1), no gene assigned.
- L-lysine <-> D-lysine in the cytosol. Lysine racemase, encoded by WIG_RS02960 or WIG_RS10150.
- D-lysine <-> 2,5-Diaminohexanoate in the cytosol. D-2,6-Diaminohexanoic acid 5,6-aminomutase, encoded by WP_000045305.1.
- L-Aspartate 4-semialdehyde + Pyruvate <-> 4-hydroxy-tetrahydrodipicolinate + H2O + H+ in the cytosol. 4-hydroxy-tetrahydrodipicolinate synthase, encoded by 1169378.3.2610.peg.
- 4-hydroxy-tetrahydrodipicolinate + H+ + NADH <-> H2O + NAD+ + 2,3,4,5-Tetrahydrodipicolinate in the cytosol. 4-hydroxy-tetrahydrodipicolinate reductase, encoded by 1169378.3.64.peg.
- H2O + Succinyl-CoA + 2,3,4,5-Tetrahydrodipicolinate -> CoA + N-Succinyl-2-L-amino-6-oxoheptanedioate in the cytosol. tetrahydrodipicolinate succinylase (EC 2.3.1.117), encoded by 1169378.3.201.peg.
- H2O + N6-Acetyl-LL-2,6-diaminoheptanedioate <-> LL-2,6-Diaminoheptanedioate + Acetate in the cytosol. N-acetyl-L,L-diaminopimelate deacetylase (EC 3.5.1.47), encoded by 1169378.3.3947_17.peg.
- LL-2,6-Diaminoheptanedioate <-> meso-2,6-Diaminoheptanedioate in the cytosol. diaminopimelate epimerase (EC 5.1.1.7), encoded by WIG_RS03140 or WP_001160654.1.
- meso-2,6-Diaminoheptanedioate + H+ -> CO2 + L-lysine in the cytosol. diaminopimelate decarboxylase (EC 4.1.1.20), encoded by 1169378.3.2307_21.peg or 1169378.3.3961_22.peg.
- S-Adenosyl-L-methionine + Peptidyl-L-lysine -> Protein N6-Methyl-L-Lysine + S-Adenosyl-L-homocysteine in the cytosol. HMR 6975 (EC 2.1.1.43), encoded by WIG_RS10675.
- Protein N6-Methyl-L-Lysine + S-Adenosyl-L-methionine -> Protein N6,N6-dimethyl-L-lysine + S-Adenosyl-L-homocysteine in the cytosol. S-Adenosyl-L-Methionine:Cytochrome-C-L-Lysine N6-Methyltransferase (EC 2.1.1.43), encoded by WIG_RS10675.
- H2O + N-Succinyl-LL-2,6-diaminoheptanedioate -> LL-2,6-Diaminoheptanedioate + Succinate in the cytosol. succinyl-diaminopimelate desuccinylase (EC 3.5.1.18), encoded by 1169378.3.2603.peg.

Subsystem: Lysine metabolism